One subsystem of 211110.3 (emmamglass/PATHGENN), a genome-scale metabolic model of Streptococcus agalactiae NEM316: 3 reactions and 3 genes.
The model file names no subsystems; reactions are grouped by the subsystem or pathway that their identifiers have in BiGG, VMH, KEGG or MetaCyc, so a group may be only a fragment of its pathway.
The model names genes by KEGG entries, such as san:gbs1265. These are probably homologs, not this organism's own genes.

reaction | equation | compartment | EC | gene rule | PMID
Acetolactate Synthase | Pyruvate + H+ + 2-Oxobutyrate <-> CO2 + 2-Aceto-2-hydroxybutanoate | cytosol | 2.2.1.6 | san:gbs1265 | -
(S)-2-acetolactate pyruvate-lyase (carboxylating) | 2 Pyruvate + H+ -> CO2 + (2S)-2-hydroxy-2-methyl-3-oxobutanoate | cytosol | 2.2.1.6, 4.1.3.18 | san:gbs1265 | -
Valine--Pyruvate Aminotransferase | L-Valine + Pyruvate <-> 3-Methyl-2-oxobutanoate + L-Alanine | cytosol | 2.6.1.66 | lrn:CMV25_06685 or sag:SAG1676 | -

Genes: san:gbs1265, lrn:CMV25_06685, sag:SAG1676

Subsystem: Valine, leucine and isoleucine biosynthesis